Model Exported from COBRA Toolbox (rangel10/tesis-repo): Complex Alcohol Metabolism
Organism: Saccharomyces cerevisiae S288C
27 reactions and 18 genes.

1. Aldehyde dehydrogenase  2 methylbutanol  NAD   mitochondrial, EC 1.1.1.1, 1.1.1.2
   2 methylbutyraldehyde + H+ + NADH → 2 methyl 1 butanol + NAD+  (mitochondrion)
   Genes: ADH3

2. Aldehyde dehydrogenase  isobutyl alcohol  NAD   mitochondrial, EC 1.1.1.1
   2 methylpropanal + H+ + NADH → Isobutyl alcohol + NAD+  (mitochondrion)
   Genes: ADH3

3. Aldehyde dehydrogenase  isoamyl alcohol  NAD   mitochondrial, EC 1.1.1.1, 1.1.1.265
   3 Methylbutanal + H+ + NADH → Isoamyl alcohol + NAD+  (mitochondrion)
   Genes: ADH3

4. Aldehyde dehydrogenase  2 phenylethanol  NAD   mitochondrial, EC 1.1.1.1, 1.1.1.90
   H+ + NADH + Phenylacetaldehyde → 2 phenylethanol + NAD+  (mitochondrion)
   Genes: ADH3

5. Aldehyde dehydrogenase  tryptophol  NAD, EC 1.1.1.190
   Indole 3 acetaldehyde + H+ + NADH → Indole 3 ethanol + NAD+  (cytoplasm)
   Genes: ADH4 or SFA1 or ADH2 or ADH5 or ADH1

6. Aldehyde dehydrogenase  tryptophol  NAD   mitochondrial, EC 1.1.1.190
   Indole 3 acetaldehyde + H+ + NADH → Indole 3 ethanol + NAD+  (mitochondrion)
   Genes: ADH3

7. 3 Isopropylmalate 3 methyltransferase
   3-Carboxy-2-hydroxy-4-methylpentanoate + S-Adenosyl-L-methionine → 3 isopropylmalate methyl ester + S-Adenosyl-L-homocysteine  (cytoplasm)
   Genes: TMT1

8. 3 Methyl 2 oxobutanoate decarboxylase, EC 4.1.1.72
   3-Methyl-2-oxobutanoate + H+ → 2 methylpropanal + CO2  (cytoplasm)
   Genes: PDC5 or PDC1 or (PDC6 and PDC6)

9. Aldehyde dehydrogenase  isobutyl alcohol  NAD, EC 1.1.1.1
   2 methylpropanal + H+ + NADH → Isobutyl alcohol + NAD+  (cytoplasm)
   Genes: ADH4 or ADH5 or SFA1 or ADH1 or ADH2

10. Alcohol Acetyltransferase  isobutyl alcohol
   Acetyl-CoA + Isobutyl alcohol → CoA + Isobutyl acetate  (cytoplasm)
   Genes: ATF1 or ATF2

11. Isobutyl acetate hydrolyzing esterase, EC 3.1
   Isobutyl acetate + H2O → Acetate + Isobutyl alcohol + H+  (cytoplasm)
   Genes: IAH1

12. Aldehyde dehydrogenase  isobutyl alcohol  NADP, EC 1.1.1, 1.1.1.1, 1.1.1.21
   2 methylpropanal + H+ + NADPH → Isobutyl alcohol + NADP+  (cytoplasm)
   Genes: CSG2 or ADH6

13. 3 Methyl 2 oxopentanoate decarboxylase, EC 4.1.1.72
   (S)-3-Methyl-2-oxopentanoate + H+ → 2 methylbutyraldehyde + CO2  (cytoplasm)
   Genes: PDC1 or THI3 or PDC5 or PDC6 or ARO10

14. Aldehyde dehydrogenase  2 methylbutanol  NAD, EC 1.1.1.1, 1.1.1.2
   2 methylbutyraldehyde + H+ + NADH → 2 methyl 1 butanol + NAD+  (cytoplasm)
   Genes: ADH5 or ADH2 or SFA1 or ADH4 or ADH1

15. Alcohol Acetyltransferase  2 methylbutanol
   2 methyl 1 butanol + Acetyl-CoA → 2 methylbutyl acetate + CoA  (cytoplasm)
   Genes: ATF1 or ATF2

16. Aldehyde dehydrogenase  2 methylbutanol  NADP, EC 1.1.1.2, 1.1.1.21
   2 methylbutyraldehyde + H+ + NADPH → 2 methyl 1 butanol + NADP+  (cytoplasm)
   Genes: YPR1 or ADH6 or CSG2

17. 4 Methyl 2 oxopentanoate decarboxylase, EC 4.1.1.1
   4-Methyl-2-oxopentanoate + H+ → 3 Methylbutanal + CO2  (cytoplasm)
   Genes: THI3 or ARO10

18. Aldehyde dehydrogenase  isoamyl alcohol  NAD, EC 1.1.1.1, 1.1.1.265
   3 Methylbutanal + H+ + NADH → Isoamyl alcohol + NAD+  (cytoplasm)
   Genes: SFA1 or ADH4 or ADH2 or ADH1 or ADH5

19. Alcohol Acetyltransferase  isoamyl alcohol, EC 2.3.1.84
   Acetyl-CoA + Isoamyl alcohol → CoA + Isoamyl acetate  (cytoplasm)
   Genes: ATF1 or ATF2

20. Isoamyl acetate hydrolyzing esterase, EC 3.1
   Isoamyl acetate + H2O → Acetate + Isoamyl alcohol + H+  (cytoplasm)
   Genes: IAH1

21. Aldehyde dehydrogenase  isoamyl alcohol  NADP, EC 1.1.1.265
   3 Methylbutanal + H+ + NADPH → Isoamyl alcohol + NADP+  (cytoplasm)
   Genes: ADH6 or CSG2

22. Phenylpyruvate decarboxylase, EC 4.1.1.-, 4.1.1.43
   H+ + Phenylpyruvate → CO2 + Phenylacetaldehyde  (cytoplasm)
   Genes: PDC1 or PDC5 or PDC6 or ARO10

23. Aldehyde dehydrogenase  2 phenylethanol  NAD, EC 1.1.1.1, 1.1.1.90
   H+ + NADH + Phenylacetaldehyde → 2 phenylethanol + NAD+  (cytoplasm)
   Genes: ADH4 or ADH2 or SFA1 or ADH1 or ADH5

24. Alcohol Acetyltransferase  Phenylethanol alcohol, EC 2.3.1.224
   2 phenylethanol + Acetyl-CoA → CoA + Phenethyl acetate  (cytoplasm)
   Genes: ATF1 or ATF2

25. Aldehyde dehydrogenase  2 phenylethanol  NADP, EC 1.1.1, 1.1.1.21
   H+ + NADPH + Phenylacetaldehyde → 2 phenylethanol + NADP+  (cytoplasm)
   Genes: ADH6 or CSG2

26. Ethyl acetate hydrolyzing esterase
   Acetic ester + H2O → Acetate + Ethanol + H+  (cytoplasm)
   Genes: IAH1

27. Alcohol Acetyltransferase  ethanol
   Acetyl-CoA + Ethanol → Acetic ester + CoA  (cytoplasm)
   Genes: ATF1 or ATF2